A KEGG organism pathway
Organism: Chlamydia trachomatis RC-J/966 (Prokaryotes > Bacteria > Chlamydiota > Chlamydia)
Projected from a reference pathway through KEGG orthologs, so not all of it need apply to this organism.

Reaction sequence 1
1) Phosphoenolpyruvate + D-Erythrose 4-phosphate => 2-Dehydro-3-deoxy-D-arabino-heptonate 7-phosphate. Phosphoenolpyruvate + D-Erythrose 4-phosphate + H2O <=> 2-Dehydro-3-deoxy-D-arabino-heptonate 7-phosphate + Orthophosphate (R01826, EC 2.5.1.54). Catalysed by 3-deoxy-7-phosphoheptulonate synthase: CTRC966_01995.
2) 2-Dehydro-3-deoxy-D-arabino-heptonate 7-phosphate => 3-Dehydroquinate. 2-Dehydro-3-deoxy-D-arabino-heptonate 7-phosphate <=> 3-Dehydroquinate + Orthophosphate (R03083, EC 4.2.3.4). Catalysed by 3-dehydroquinate synthase: aroB (CTRC966_01930).
3) 3-Dehydroquinate => 3-Dehydroshikimate. 3-Dehydroquinate <=> 3-Dehydroshikimate + H2O (R03084, EC 4.2.1.10). Catalysed by 3-dehydroquinate dehydratase / shikimate dehydrogenase: aroDE (CTRC966_01935).
4) 3-Dehydroshikimate => Shikimate. Shikimate + NADP+ <=> 3-Dehydroshikimate + NADPH + H+ (R02413, EC 1.1.1.25). Catalysed by 3-dehydroquinate dehydratase / shikimate dehydrogenase: aroDE.
5) Shikimate => Shikimate 3-phosphate. ATP + Shikimate <=> ADP + Shikimate 3-phosphate (R02412, EC 2.7.1.71). Catalysed by shikimate kinase: CTRC966_01920.
6) Shikimate 3-phosphate => 5-O-(1-Carboxyvinyl)-3-phosphoshikimate. Phosphoenolpyruvate + Shikimate 3-phosphate <=> Orthophosphate + 5-O-(1-Carboxyvinyl)-3-phosphoshikimate (R03460, EC 2.5.1.19). Catalysed by 3-phosphoshikimate 1-carboxyvinyltransferase: CTRC966_01915.
7) 5-O-(1-Carboxyvinyl)-3-phosphoshikimate => Chorismate. 5-O-(1-Carboxyvinyl)-3-phosphoshikimate <=> Chorismate + Orthophosphate (R01714, EC 4.2.3.5). Catalysed by chorismate synthase: CTRC966_01925.

Reaction sequence 2
1) Glycerone phosphate <=> D-Glyceraldehyde 3-phosphate. D-Glyceraldehyde 3-phosphate <=> Glycerone phosphate (R01015, EC 5.3.1.1). Catalysed by triosephosphate isomerase (TIM): tpiA (CTRC966_01695).
2) D-Glyceraldehyde 3-phosphate <=> 3-Phospho-D-glyceroyl phosphate. D-Glyceraldehyde 3-phosphate + Orthophosphate + NAD+ <=> 3-Phospho-D-glyceroyl phosphate + NADH + H+ (R01061, EC 1.2.1.12). Catalysed by glyceraldehyde 3-phosphate dehydrogenase (phosphorylating): CTRC966_02670.
3) 3-Phospho-D-glyceroyl phosphate <=> 3-Phospho-D-glycerate. ATP + 3-Phospho-D-glycerate <=> ADP + 3-Phospho-D-glyceroyl phosphate (R01512, EC 2.7.2.3). Catalysed by phosphoglycerate kinase: pgk (CTRC966_03665).
4) 3-Phospho-D-glycerate <=> 2-Phospho-D-glycerate. 2-Phospho-D-glycerate <=> 3-Phospho-D-glycerate (R01518, EC 5.4.2.11). Catalysed by 2,3-bisphosphoglycerate-dependent phosphoglycerate mutase: CTRC966_03820.
5) 2-Phospho-D-glycerate <=> Phosphoenolpyruvate. 2-Phospho-D-glycerate <=> Phosphoenolpyruvate + H2O (R00658, EC 4.2.1.11). Catalysed by enolase 1/2/3: eno (CTRC966_03085).
6) Phosphoenolpyruvate => Pyruvate. ATP + Pyruvate <=> ADP + Phosphoenolpyruvate (R00200, EC 2.7.1.40). Catalysed by pyruvate kinase: CTRC966_01720.

Reaction sequence 3
1) D-Fructose 6-phosphate + D-Glyceraldehyde 3-phosphate <=> D-Erythrose 4-phosphate + D-Xylulose 5-phosphate (R01067, EC 2.2.1.1). Catalysed by transketolase: CTRC966_03980.
2) D-Erythrose 4-phosphate + D-Fructose 6-phosphate <=> Sedoheptulose 7-phosphate + D-Glyceraldehyde 3-phosphate. Sedoheptulose 7-phosphate + D-Glyceraldehyde 3-phosphate <=> D-Erythrose 4-phosphate + D-Fructose 6-phosphate (R08575, EC 2.2.1.2). Catalysed by transaldolase: CTRC966_01610.
3) Sedoheptulose 7-phosphate + D-Glyceraldehyde 3-phosphate <=> D-Ribose 5-phosphate + D-Xylulose 5-phosphate (R01641, EC 2.2.1.1). Catalysed by transketolase: CTRC966_03980.
4) D-Xylulose 5-phosphate <=> D-Ribulose 5-phosphate. D-Ribulose 5-phosphate <=> D-Xylulose 5-phosphate (R01529, EC 5.1.3.1). Catalysed by ribulose-phosphate 3-epimerase: CTRC966_00640.
5) D-Ribulose 5-phosphate <=> D-Ribose 5-phosphate. D-Ribose 5-phosphate <=> D-Ribulose 5-phosphate (R01056, EC 5.3.1.6). Catalysed by ribose 5-phosphate isomerase A: CTRC966_01105.

Reaction sequence 4 (genes listed for only part of it)
1) L-Aspartate => 4-Phospho-L-aspartate. ATP + L-Aspartate <=> ADP + 4-Phospho-L-aspartate (R00480, EC 2.7.2.4). Catalysed by aspartate kinase: CTRC966_01895.
2) 4-Phospho-L-aspartate => L-Aspartate 4-semialdehyde. L-Aspartate 4-semialdehyde + Orthophosphate + NADP+ <=> 4-Phospho-L-aspartate + NADPH + H+ (R02291, EC 1.2.1.11). Catalysed by aspartate-semialdehyde dehydrogenase: CTRC966_01900.
3) L-Aspartate 4-semialdehyde => (2S,4S)-4-Hydroxy-2,3,4,5-tetrahydrodipicolinate. L-Aspartate 4-semialdehyde + Pyruvate <=> (2S,4S)-4-Hydroxy-2,3,4,5-tetrahydrodipicolinate + H2O (R10147, EC 4.3.3.7). Catalysed by 4-hydroxy-tetrahydrodipicolinate synthase: CTRC966_01890.
4) (2S,4S)-4-Hydroxy-2,3,4,5-tetrahydrodipicolinate => 2,3,4,5-Tetrahydrodipicolinate. 2,3,4,5-Tetrahydrodipicolinate + NAD+ + H2O <=> (2S,4S)-4-Hydroxy-2,3,4,5-tetrahydrodipicolinate + NADH + H+ (R04198, EC 1.17.1.8). Catalysed by 4-hydroxy-tetrahydrodipicolinate reductase: CTRC966_01905. Alternatively: 2,3,4,5-Tetrahydrodipicolinate + NADP+ + H2O <=> (2S,4S)-4-Hydroxy-2,3,4,5-tetrahydrodipicolinate + NADPH + H+ (R04199, EC 1.17.1.8). Catalysed by 4-hydroxy-tetrahydrodipicolinate reductase: CTRC966_01905.
5) 2,3,4,5-Tetrahydrodipicolinate => LL-2,6-Diaminoheptanedioate. LL-2,6-Diaminoheptanedioate + 2-Oxoglutarate <=> 2,3,4,5-Tetrahydrodipicolinate + L-Glutamate + H2O (R07613, EC 2.6.1.83). Catalysed by LL-diaminopimelate aminotransferase: CTRC966_02035.
6) LL-2,6-Diaminoheptanedioate <=> meso-2,6-Diaminoheptanedioate (R02735, EC 5.1.1.7). Catalysed by diaminopimelate epimerase: dapF (CTRC966_02250).
7) meso-2,6-Diaminoheptanedioate => L-Lysine. Reaction R00451. No gene is listed for this step.

Further reactions
  Indoleglycerol phosphate => L-Tryptophan. L-Serine + Indoleglycerol phosphate <=> L-Tryptophan + D-Glyceraldehyde 3-phosphate + H2O (R02722, EC 4.2.1.20). Catalysed by tryptophan synthase alpha chain: CTRC966_00895; tryptophan synthase beta chain: CTRC966_00890.
  D-Fructose 6-phosphate <=> D-Fructose 1,6-bisphosphate. ATP + D-Fructose 6-phosphate <=> ADP + D-Fructose 1,6-bisphosphate (R00756, EC 2.7.1.11). Catalysed by 6-phosphofructokinase 1: CTRC966_01065.
  D-Fructose 1,6-bisphosphate <=> D-Glyceraldehyde 3-phosphate. D-Fructose 1,6-bisphosphate <=> Glycerone phosphate + D-Glyceraldehyde 3-phosphate (R01068, EC 4.1.2.13). Catalysed by fructose-bisphosphate aldolase, class I: CTRC966_01115.
  Phenylpyruvate => L-Phenylalanine. L-Phenylalanine + 2-Oxoglutarate <=> Phenylpyruvate + L-Glutamate (R00694, EC 2.6.1.1). Catalysed by aspartate aminotransferase: CTRC966_03360.
  3-(4-Hydroxyphenyl)pyruvate => L-Tyrosine. L-Tyrosine + 2-Oxoglutarate <=> 3-(4-Hydroxyphenyl)pyruvate + L-Glutamate (R00734, EC 2.6.1.1). Catalysed by aspartate aminotransferase: CTRC966_03360.
  L-Aspartate <=> Oxaloacetate. L-Aspartate + 2-Oxoglutarate <=> Oxaloacetate + L-Glutamate (R00355, EC 2.6.1.1). Catalysed by aspartate aminotransferase: CTRC966_03360.
  Glycine <=> L-Serine. 5,10-Methylenetetrahydrofolate + Glycine + H2O <=> Tetrahydrofolate + L-Serine (R00945, EC 2.1.2.1). Catalysed by glycine hydroxymethyltransferase: CTRC966_02260.

The pathway described above: Biosynthesis of amino acids - Chlamydia trachomatis RC-J/966
KEGG pathway ctmj01230
Class: Pathway map

Modules complete in this genome
  Shikimate pathway, phosphoenolpyruvate + erythrose-4P => chorismate (M00022)
  Glycolysis, core module involving three-carbon compounds (M00002)
  Pentose phosphate pathway, non-oxidative phase, fructose-6P => ribose-5P (M00007)
